AGORA2 Bacillus mycoides DSM 2048: Inositol phosphate metabolism
Organism: Bacillus mycoides DSM 2048
3 reactions and 1 gene.

- H2O + 1D-myo-inositol 1-phosphate(2-) → myo-inositol + phosphate in the cytosol. Myo-Inositol 1-Phosphatase (EC 3.1.3.25), encoded by g.2087.peg.3654.
- H2O + 1D-myo-inositol 3-phosphate(2-) → myo-inositol + phosphate in the cytosol. Myo-Inositol 3-Phosphatase (EC 3.1.3.25), encoded by g.2087.peg.3654.
- H2O + 1D-myo-inositol 4-phosphate(2-) → myo-inositol + phosphate in the cytosol. Myo-Inositol 4-Phosphatase (EC 3.1.3.25), encoded by g.2087.peg.3654.